One subsystem of iGint (maureencarey/paradigm), a genome-scale metabolic model of an organism or community that the file does not name: 4 reactions and 2 genes.
The model file names no subsystems; reactions are grouped by the subsystem or pathway that their identifiers have in BiGG, VMH, KEGG or MetaCyc, so a group may be only a fragment of its pathway.

reaction | equation | compartment | EC | gene rule | PMID
Dihydrolipoamide dehydrogenase | Dihydrolipoyl carrier protein LarG + NAD+ -> H+ + Lipoyl carrier protein LarG + NADH | cytoplasm | - | - | -
2-Oxobutanoate dehydrogenase, cytosolic | 2-Oxobutanoate + CoA + NAD+ -> CO2 + NADH + Propanoyl-CoA | cytoplasm | - | - | -
L-Serine hydro-lyase | L-Serine -> 2-Aminoacrylate + H2O | cytoplasm | 4.3.1.17 | GLP15_4257 or GLP15_2092 | -
Acetyl-CoA:glycine C-acetyltransferase | Acetyl-CoA + Glycine -> L-2-Amino-3-oxobutanoate + CoA + H+ | cytoplasm | 2.3.1.37, 2.3.1.29 | - | -

Genes: GLP15_4257, GLP15_2092

Subsystem: Glycine, serine and threonine metabolism